One subsystem of AGORA2 Streptococcus pneumoniae SPAR55, a genome-scale metabolic model of Streptococcus pneumoniae SPAR55, version 2.01: 11 reactions and 8 genes.

reaction | equation | compartment | EC | gene rule | PMID
D-Fructose 1-Phosphate D-Glyceraldehyde-3-Phosphate-Lyase | D-Fructose 1-phosphate <=> Dihydroxyacetone phosphate + D-Glyceraldehyde | cytosol | 4.1.2.13 | SPAR55_RS05955 | -
L-fuculose 1-phosphate aldolase | L-Fuculose 1-phosphate <=> Dihydroxyacetone phosphate + (S)-lactaldehyde | cytosol | 4.1.2.17 | SPAR55_RS14230 | -
L-fucose isomerase | L-fucose <=> L-fuculose | cytosol | 5.3.1.25 | SPAR55_RS14270 | -
L-fuculokinase | ATP + L-fuculose => ADP + L-Fuculose 1-phosphate + H+ | cytosol | 2.7.1.51 | SPAR55_RS14225 | -
mannitol-1-phosphate 5-dehydrogenase | D-Mannitol 1-phosphate + NAD+ <=> D-Fructose 6-phosphate + H+ + NADH | cytosol | 1.1.1.17 | SPAR55_RS05040 | -
Mannose-6-Phosphate Isomerase | D-Mannose 6-phosphate <=> D-Fructose 6-phosphate | cytosol | 5.3.1.8 | SPAR55_RS06555 | -
Mannose-1-Phosphate Guanylyltransferase (GDP) | GDP + H+ + D-Mannose 1-phosphate => GDP-alpha-D-mannose(2-) + phosphate | cytosol | 2.7.7.22 | - | -
Alpha-galactosidase (EC 3.2.1.22) | H2O + mannotriose (beta-1,4) <=> D-Galactose + Melibiose | cytosol | 3.2.1.22 | SPAR55_RS12165 | -
mannose isomerase | D-Mannose <=> D-Fructose | cytosol | - | - | -
Hexokinase (D-Fructose:ATP) | ATP + D-Fructose => ADP + D-Fructose 6-phosphate + H+ | cytosol | 2.7.1.1, 2.7.1.4 | SPAR55_RS11330 | -
Phosphomannomutase, irreversible | D-Mannose 1-phosphate => D-Mannose 6-phosphate | cytosol | - | - | -

Genes: SPAR55_RS05955, SPAR55_RS14270, SPAR55_RS14225, SPAR55_RS14230, SPAR55_RS11330, SPAR55_RS05040, SPAR55_RS06555, SPAR55_RS12165

Subsystem: Fructose and mannose metabolism